A KEGG organism pathway
Organism: Haliscomenobacter hydrossis (Prokaryotes > Bacteria > Bacteroidota > Haliscomenobacter) (part 1 of 3)
Projected from a reference pathway through KEGG orthologs, so not all of it need apply to this organism.

Reaction sequence 1
(1) Pyruvate <=> (S)-2-Acetolactate. (S)-2-Acetolactate + CO2 <=> 2 Pyruvate (R00226, EC 2.2.1.6). Catalysed by acetolactate synthase I/II/III large subunit: Halhy_6525; acetolactate synthase I/III small subunit: Halhy_6524.
(2) (S)-2-Acetolactate <=> 3-Hydroxy-3-methyl-2-oxobutanoic acid (R05071, EC 1.1.1.86). Catalysed by ketol-acid reductoisomerase: Halhy_5960.
(3) 3-Hydroxy-3-methyl-2-oxobutanoic acid <=> (R)-2,3-Dihydroxy-3-methylbutanoate. (R)-2,3-Dihydroxy-3-methylbutanoate + NADP+ <=> 3-Hydroxy-3-methyl-2-oxobutanoic acid + NADPH + H+ (R04440, EC 1.1.1.86). Catalysed by ketol-acid reductoisomerase: Halhy_5960.
* Alternative to steps 2-3: (S)-2-Acetolactate => (R)-2,3-Dihydroxy-3-methylbutanoate. (R)-2,3-Dihydroxy-3-methylbutanoate + NADP+ <=> (S)-2-Acetolactate + NADPH + H+ (R04439, EC 1.1.1.86). Catalysed by ketol-acid reductoisomerase: Halhy_5960.
(4) (R)-2,3-Dihydroxy-3-methylbutanoate <=> 3-Methyl-2-oxobutanoic acid. (R)-2,3-Dihydroxy-3-methylbutanoate <=> 3-Methyl-2-oxobutanoic acid + H2O (R04441, EC 4.2.1.9). Catalysed by dihydroxy-acid dehydratase: Halhy_6526.
(5) 3-Methyl-2-oxobutanoic acid <=> L-Valine. L-Valine + 2-Oxoglutarate <=> 3-Methyl-2-oxobutanoic acid + L-Glutamate (R01214, EC 2.6.1.42). Catalysed by branched-chain amino acid aminotransferase: Halhy_5627, Halhy_6523.
(6) New starting compound: 2-Oxobutanoate <=> (S)-2-Aceto-2-hydroxybutanoate. Pyruvate + 2-Oxobutanoate <=> (S)-2-Aceto-2-hydroxybutanoate + CO2 (R08648, EC 2.2.1.6). Catalysed by acetolactate synthase I/II/III large subunit: Halhy_6525; acetolactate synthase I/III small subunit: Halhy_6524.
(7) (S)-2-Aceto-2-hydroxybutanoate <=> (R)-3-Hydroxy-3-methyl-2-oxopentanoate (R05069, EC 1.1.1.86). Catalysed by ketol-acid reductoisomerase: Halhy_5960.
(8) (R)-3-Hydroxy-3-methyl-2-oxopentanoate <=> (R)-2,3-Dihydroxy-3-methylpentanoate. (R)-2,3-Dihydroxy-3-methylpentanoate + NADP+ <=> (R)-3-Hydroxy-3-methyl-2-oxopentanoate + NADPH + H+ (R05068, EC 1.1.1.86). Catalysed by ketol-acid reductoisomerase: Halhy_5960.
(9) (R)-2,3-Dihydroxy-3-methylpentanoate <=> (S)-3-Methyl-2-oxopentanoic acid. (R)-2,3-Dihydroxy-3-methylpentanoate <=> (S)-3-Methyl-2-oxopentanoic acid + H2O (R05070, EC 4.2.1.9). Catalysed by dihydroxy-acid dehydratase: Halhy_6526.
(10) (S)-3-Methyl-2-oxopentanoic acid <=> L-Isoleucine. L-Isoleucine + 2-Oxoglutarate <=> (S)-3-Methyl-2-oxopentanoic acid + L-Glutamate (R02199, EC 2.6.1.42). Catalysed by branched-chain amino acid aminotransferase: Halhy_5627, Halhy_6523.

Reaction sequence 2
(1) 5-Phospho-alpha-D-ribose 1-diphosphate <=> 1-(5-Phospho-D-ribosyl)-ATP. 1-(5-Phospho-D-ribosyl)-ATP + Diphosphate <=> ATP + 5-Phospho-alpha-D-ribose 1-diphosphate (R01071, EC 2.4.2.17). Catalysed by ATP phosphoribosyltransferase: Halhy_3417.
(2) 1-(5-Phospho-D-ribosyl)-ATP <=> Phosphoribosyl-AMP. 1-(5-Phospho-D-ribosyl)-ATP + H2O <=> Phosphoribosyl-AMP + Diphosphate (R04035, EC 3.6.1.31). Catalysed by phosphoribosyl-AMP cyclohydrolase / phosphoribosyl-ATP pyrophosphohydrolase: Halhy_3812.
(3) Phosphoribosyl-AMP <=> 5-(5-Phospho-D-ribosylaminoformimino)-1-(5-phosphoribosyl)-imidazole-4-carboxamide. Phosphoribosyl-AMP + H2O <=> 5-(5-Phospho-D-ribosylaminoformimino)-1-(5-phosphoribosyl)-imidazole-4-carboxamide (R04037, EC 3.5.4.19). Catalysed by phosphoribosyl-AMP cyclohydrolase / phosphoribosyl-ATP pyrophosphohydrolase: Halhy_3812.
(4) 5-(5-Phospho-D-ribosylaminoformimino)-1-(5-phosphoribosyl)-imidazole-4-carboxamide <=> N-(5'-Phospho-D-1'-ribulosylformimino)-5-amino-1-(5''-phospho-D-ribosyl)-4-imidazolecarboxamide (R04640, EC 5.3.1.16). Catalysed by phosphoribosylformimino-5-aminoimidazole carboxamide ribotide isomerase: Halhy_3422.
(5) N-(5'-Phospho-D-1'-ribulosylformimino)-5-amino-1-(5''-phospho-D-ribosyl)-4-imidazolecarboxamide <=> D-erythro-1-(Imidazol-4-yl)glycerol 3-phosphate. N-(5'-Phospho-D-1'-ribulosylformimino)-5-amino-1-(5''-phospho-D-ribosyl)-4-imidazolecarboxamide + L-Glutamine <=> D-erythro-1-(Imidazol-4-yl)glycerol 3-phosphate + 1-(5'-Phosphoribosyl)-5-amino-4-imidazolecarboxamide + L-Glutamate (R04558, EC 4.3.2.10). Catalysed by imidazole glycerol-phosphate synthase subunit HisF: Halhy_3423; imidazole glycerol-phosphate synthase subunit HisH: Halhy_3421.
(6) D-erythro-1-(Imidazol-4-yl)glycerol 3-phosphate <=> 3-(Imidazol-4-yl)-2-oxopropyl phosphate. D-erythro-1-(Imidazol-4-yl)glycerol 3-phosphate <=> 3-(Imidazol-4-yl)-2-oxopropyl phosphate + H2O (R03457, EC 4.2.1.19). Catalysed by imidazoleglycerol-phosphate dehydratase / histidinol-phosphatase: Halhy_3420.
(7) 3-(Imidazol-4-yl)-2-oxopropyl phosphate <=> L-Histidinol phosphate. L-Histidinol phosphate + 2-Oxoglutarate <=> 3-(Imidazol-4-yl)-2-oxopropyl phosphate + L-Glutamate (R03243, EC 2.6.1.9). Catalysed by histidinol-phosphate aminotransferase: Halhy_3197, Halhy_3419, Halhy_5011.
(8) L-Histidinol phosphate <=> L-Histidinol. L-Histidinol phosphate + H2O <=> L-Histidinol + Orthophosphate (R03013, EC 3.1.3.15). Catalysed by imidazoleglycerol-phosphate dehydratase / histidinol-phosphatase: Halhy_3420.
(9) L-Histidinol <=> L-Histidinal. L-Histidinol + NAD+ <=> L-Histidinal + NADH + H+ (R03012, EC 1.1.1.23). Catalysed by histidinol dehydrogenase: Halhy_3418.
(10) L-Histidinal <=> L-Histidine. L-Histidinal + H2O + NAD+ <=> L-Histidine + NADH + H+ (R01163, EC 1.1.1.23). Catalysed by histidinol dehydrogenase: Halhy_3418.

Reaction sequence 3
(1) L-Glutamate <=> L-Glutamyl-tRNA(Glu). tRNA(Glu) + L-Glutamate + ATP <=> L-Glutamyl-tRNA(Glu) + Diphosphate + AMP (R05578, EC 6.1.1.17). Catalysed by glutamyl-tRNA synthetase: Halhy_2744.
(2) L-Glutamyl-tRNA(Glu) <=> (S)-4-Amino-5-oxopentanoate. L-Glutamyl-tRNA(Glu) + NADPH + H+ <=> (S)-4-Amino-5-oxopentanoate + tRNA(Glu) + NADP+ (R04109, EC 1.2.1.70). Catalysed by glutamyl-tRNA reductase: Halhy_2780.
(3) (S)-4-Amino-5-oxopentanoate <=> 5-Aminolevulinate. 5-Aminolevulinate <=> (S)-4-Amino-5-oxopentanoate (R02272, EC 5.4.3.8). Catalysed by glutamate-1-semialdehyde 2,1-aminomutase: Halhy_4539, Halhy_5452.
(4) 5-Aminolevulinate <=> Porphobilinogen. 2 5-Aminolevulinate <=> Porphobilinogen + 2 H2O (R00036, EC 4.2.1.24). Catalysed by porphobilinogen synthase: Halhy_4491.
(5) Porphobilinogen <=> Hydroxymethylbilane. 4 Porphobilinogen + H2O <=> Hydroxymethylbilane + 4 Ammonia (R00084, EC 2.5.1.61). Catalysed by hydroxymethylbilane synthase: Halhy_4711.
(6) Hydroxymethylbilane <=> Uroporphyrinogen III. Hydroxymethylbilane <=> Uroporphyrinogen III + H2O (R03165, EC 4.2.1.75). Catalysed by uroporphyrinogen-III synthase: Halhy_3583, Halhy_4712.
(7) Uroporphyrinogen III <=> Coproporphyrinogen III. Uroporphyrinogen III <=> Coproporphyrinogen III + 4 CO2 (R03197, EC 4.1.1.37). Catalysed by uroporphyrinogen decarboxylase: Halhy_5610.
(8) Coproporphyrinogen III <=> Protoporphyrinogen IX. Coproporphyrinogen III + Oxygen <=> Protoporphyrinogen IX + 2 CO2 + 2 H2O (R03220, EC 1.3.3.3). Catalysed by coproporphyrinogen III oxidase: Halhy_0288. Alternatively: Coproporphyrinogen III + 2 S-Adenosyl-L-methionine <=> Protoporphyrinogen IX + 2 CO2 + 2 L-Methionine + 2 5'-Deoxyadenosine (R06895, EC 1.3.98.3). Catalysed by oxygen-independent coproporphyrinogen III oxidase: Halhy_1109, Halhy_3447.
(9) Protoporphyrinogen IX => Protoporphyrin. Protoporphyrinogen IX + 3 Acceptor <=> Protoporphyrin + 3 Reduced acceptor (R12605, EC 1.3.99.-). Catalysed by protoporphyrinogen IX oxidase: Halhy_3689.
(10) Protoporphyrin <=> Heme. Protoporphyrin + Fe2+ <=> Heme + 2 H+ (R00310, EC 4.98.1.1). Catalysed by protoporphyrin/coproporphyrin ferrochelatase: Halhy_5067.

Reaction sequence 4
(1) L-Aspartate <=> 4-Phospho-L-aspartate. ATP + L-Aspartate <=> ADP + 4-Phospho-L-aspartate (R00480, EC 2.7.2.4). Catalysed by aspartate kinase: Halhy_4282, Halhy_6149; bifunctional aspartokinase / homoserine dehydrogenase 1: Halhy_2990.
(2) 4-Phospho-L-aspartate <=> L-Aspartate 4-semialdehyde. L-Aspartate 4-semialdehyde + Orthophosphate + NADP+ <=> 4-Phospho-L-aspartate + NADPH + H+ (R02291, EC 1.2.1.11). Catalysed by aspartate-semialdehyde dehydrogenase: Halhy_1283.
(3) L-Aspartate 4-semialdehyde <=> (2S,4S)-4-Hydroxy-2,3,4,5-tetrahydrodipicolinate. L-Aspartate 4-semialdehyde + Pyruvate <=> (2S,4S)-4-Hydroxy-2,3,4,5-tetrahydrodipicolinate + H2O (R10147, EC 4.3.3.7). Catalysed by 4-hydroxy-tetrahydrodipicolinate synthase: Halhy_3772.
(4) (2S,4S)-4-Hydroxy-2,3,4,5-tetrahydrodipicolinate <=> 2,3,4,5-Tetrahydrodipicolinate. 2,3,4,5-Tetrahydrodipicolinate + NAD+ + H2O <=> (2S,4S)-4-Hydroxy-2,3,4,5-tetrahydrodipicolinate + NADH + H+ (R04198, EC 1.17.1.8). Catalysed by 4-hydroxy-tetrahydrodipicolinate reductase: Halhy_1092. Alternatively: 2,3,4,5-Tetrahydrodipicolinate + NADP+ + H2O <=> (2S,4S)-4-Hydroxy-2,3,4,5-tetrahydrodipicolinate + NADPH + H+ (R04199, EC 1.17.1.8). Catalysed by 4-hydroxy-tetrahydrodipicolinate reductase: Halhy_1092.
(5) 2,3,4,5-Tetrahydrodipicolinate <=> LL-2,6-Diaminoheptanedioate. LL-2,6-Diaminoheptanedioate + 2-Oxoglutarate <=> 2,3,4,5-Tetrahydrodipicolinate + L-Glutamate + H2O (R07613, EC 2.6.1.83). Catalysed by LL-diaminopimelate aminotransferase: Halhy_0623.
(6) LL-2,6-Diaminoheptanedioate <=> meso-2,6-Diaminoheptanedioate (R02735, EC 5.1.1.7). Catalysed by diaminopimelate epimerase: Halhy_1367.
(7) meso-2,6-Diaminoheptanedioate <=> L-Lysine. meso-2,6-Diaminoheptanedioate <=> L-Lysine + CO2 (R00451, EC 4.1.1.20). Catalysed by diaminopimelate decarboxylase: Halhy_0086.

Reaction sequence 5
(1) Chorismate <=> Anthranilate. Chorismate + Ammonia <=> Anthranilate + Pyruvate + H2O (R00985, EC 4.1.3.27). Catalysed by anthranilate synthase component I: Halhy_4995; anthranilate synthase component II: Halhy_4994. Alternatively: Chorismate + L-Glutamine <=> Anthranilate + Pyruvate + L-Glutamate (R00986, EC 4.1.3.27). Catalysed by anthranilate synthase component I: Halhy_4995; anthranilate synthase component II: Halhy_4994.
(2) Anthranilate <=> N-(5-Phospho-D-ribosyl)anthranilate. N-(5-Phospho-D-ribosyl)anthranilate + Diphosphate <=> Anthranilate + 5-Phospho-alpha-D-ribose 1-diphosphate (R01073, EC 2.4.2.18). Catalysed by anthranilate phosphoribosyltransferase: Halhy_4993.
(3) N-(5-Phospho-D-ribosyl)anthranilate <=> 1-(2-Carboxyphenylamino)-1-deoxy-D-ribulose 5-phosphate (R03509, EC 5.3.1.24). Catalysed by phosphoribosylanthranilate isomerase: Halhy_1877, Halhy_4991.
(4) 1-(2-Carboxyphenylamino)-1-deoxy-D-ribulose 5-phosphate <=> Indoleglycerol phosphate. 1-(2-Carboxyphenylamino)-1-deoxy-D-ribulose 5-phosphate <=> Indoleglycerol phosphate + CO2 + H2O (R03508, EC 4.1.1.48). Catalysed by indole-3-glycerol phosphate synthase: Halhy_4992.
(5) Indoleglycerol phosphate <=> L-Tryptophan. L-Serine + Indoleglycerol phosphate <=> L-Tryptophan + D-Glyceraldehyde 3-phosphate + H2O (R02722, EC 4.2.1.20). Catalysed by tryptophan synthase alpha chain: Halhy_4989; tryptophan synthase beta chain: Halhy_4990; tryptophan synthase beta chain: Halhy_2938.

Reaction sequence 6
(1) L-Aspartate <=> 4-Phospho-L-aspartate. Reaction R00480 (Halhy_4282, Halhy_6149, Halhy_2990), as in step 1 of reaction sequence 4.
(2) 4-Phospho-L-aspartate <=> L-Aspartate 4-semialdehyde. Reaction R02291 (Halhy_1283), as in step 2 of reaction sequence 4.
(3) L-Aspartate 4-semialdehyde <=> L-Homoserine. L-Homoserine + NAD+ <=> L-Aspartate 4-semialdehyde + NADH + H+ (R01773, EC 1.1.1.3). Catalysed by bifunctional aspartokinase / homoserine dehydrogenase 1: Halhy_2990. Alternatively: L-Homoserine + NADP+ <=> L-Aspartate 4-semialdehyde + NADPH + H+ (R01775, EC 1.1.1.3). Catalysed by bifunctional aspartokinase / homoserine dehydrogenase 1: Halhy_2990.
(4) L-Homoserine <=> O-Phospho-L-homoserine. ATP + L-Homoserine <=> ADP + O-Phospho-L-homoserine (R01771, EC 2.7.1.39). Catalysed by homoserine kinase: Halhy_2991.
(5) O-Phospho-L-homoserine <=> L-Threonine. O-Phospho-L-homoserine + H2O <=> L-Threonine + Orthophosphate (R01466, EC 4.2.3.1). Catalysed by threonine synthase: Halhy_2992.

Reaction sequence 7 (genes listed for only part of it)
(1) Geranylgeranyl diphosphate <=> Prephytoene diphosphate. 2 Geranylgeranyl diphosphate <=> Diphosphate + Prephytoene diphosphate (R02065, EC 2.5.1.32). Catalysed by 15-cis-phytoene synthase: Halhy_2488.
(2) Prephytoene diphosphate <=> 15-cis-Phytoene. Prephytoene diphosphate <=> Diphosphate + 15-cis-Phytoene (R04218, EC 2.5.1.32). Catalysed by 15-cis-phytoene synthase: Halhy_2488.
(3) 15-cis-Phytoene <=> 15,9'-dicis-Phytofluene. Reaction R09653. No gene is listed for this step.
(4) 15,9'-dicis-Phytofluene <=> 9,15,9'-tricis-zeta-Carotene. Reaction R09654. No gene is listed for this step.
(5) 9,15,9'-tricis-zeta-Carotene <=> 9,9'-dicis-zeta-Carotene. Reaction R09655. No gene is listed for this step.
(6) 9,9'-dicis-zeta-Carotene <=> 7,9,9'-tricis-Neurosporene. Reaction R09656. No gene is listed for this step.
(7) 7,9,9'-tricis-Neurosporene <=> 7,9,7',9'-tetracis-Lycopene. Reaction R09658. No gene is listed for this step.
(8) 7,9,7',9'-tetracis-Lycopene <=> Lycopene. Reaction R07512. No gene is listed for this step.
(9) From the product of step 2: 15-cis-Phytoene <=> all-trans-Phytofluene. 15-cis-Phytoene + Acceptor <=> all-trans-Phytofluene + Reduced acceptor (R09692, EC 1.3.99.28, 1.3.99.29, 1.3.99.31). Catalysed by phytoene desaturase: Halhy_2489.
(10) all-trans-Phytofluene <=> all-trans-zeta-Carotene. all-trans-Phytofluene + Acceptor <=> all-trans-zeta-Carotene + Reduced acceptor (R04787, EC 1.3.99.28, 1.3.99.29, 1.3.99.31). Catalysed by phytoene desaturase: Halhy_2489.
(11) all-trans-zeta-Carotene <=> all-trans-Neurosporene. all-trans-zeta-Carotene + Reduced acceptor + Oxygen <=> all-trans-Neurosporene + 2 H2O + Acceptor (R04798, EC 1.3.99.26, 1.3.99.28, 1.3.99.31). Catalysed by phytoene desaturase: Halhy_2489.
(12) all-trans-Neurosporene <=> Lycopene. all-trans-Neurosporene + Reduced acceptor + Oxygen <=> Lycopene + Acceptor + 2 H2O (R04800, EC 1.3.99.26, 1.3.99.31). Catalysed by phytoene desaturase: Halhy_2489.

Reaction sequence 8
(1) 3-Methyl-2-oxobutanoic acid + Acetyl-CoA <=> alpha-Isopropylmalate. alpha-Isopropylmalate + CoA <=> Acetyl-CoA + 3-Methyl-2-oxobutanoic acid + H2O (R01213, EC 2.3.3.13). Catalysed by 2-isopropylmalate synthase: Halhy_5952.
(2) alpha-Isopropylmalate <=> (2R,3S)-3-Isopropylmalate. alpha-Isopropylmalate <=> 2-Isopropylmaleate + H2O (R03968, EC 4.2.1.33). Catalysed by 3-isopropylmalate/(R)-2-methylmalate dehydratase large subunit: Halhy_2013; 3-isopropylmalate/(R)-2-methylmalate dehydratase small subunit: Halhy_2014. Then: (2R,3S)-3-Isopropylmalate <=> 2-Isopropylmaleate + H2O (R04001, EC 4.2.1.33). Catalysed by 3-isopropylmalate/(R)-2-methylmalate dehydratase large subunit: Halhy_2013; 3-isopropylmalate/(R)-2-methylmalate dehydratase small subunit: Halhy_2014.
(3) (2R,3S)-3-Isopropylmalate => 4-Methyl-2-oxopentanoate. (2R,3S)-3-Isopropylmalate + NAD+ <=> (2S)-2-Isopropyl-3-oxosuccinate + NADH + H+ (R04426, EC 1.1.1.85). Catalysed by 3-isopropylmalate dehydrogenase: Halhy_2016, Halhy_5951. Then: 4-Methyl-2-oxopentanoate + CO2 <=> (2S)-2-Isopropyl-3-oxosuccinate (R01652). Non-enzymatic.

Reaction sequence 9
(1) D-Glucose 1-phosphate <=> dTDP-glucose. dTTP + D-Glucose 1-phosphate <=> Diphosphate + dTDP-glucose (R02328, EC 2.7.7.24). Catalysed by glucose-1-phosphate thymidylyltransferase: Halhy_3008, Halhy_3965.
(2) dTDP-glucose <=> dTDP-4-oxo-6-deoxy-D-glucose. dTDP-glucose <=> dTDP-4-oxo-6-deoxy-D-glucose + H2O (R06513, EC 4.2.1.46). Catalysed by dTDP-glucose 4,6-dehydratase: Halhy_6284, Halhy_6285.
(3) dTDP-4-oxo-6-deoxy-D-glucose <=> dTDP-4-dehydro-beta-L-rhamnose (R06514, EC 5.1.3.13). Catalysed by dTDP-4-dehydrorhamnose 3,5-epimerase: Halhy_1295, Halhy_5447.
(4) dTDP-4-dehydro-beta-L-rhamnose <=> dTDP-L-rhamnose. dTDP-L-rhamnose + NADP+ <=> dTDP-4-dehydro-beta-L-rhamnose + NADPH + H+ (R02777, EC 1.1.1.133). Catalysed by dTDP-4-dehydrorhamnose reductase: Halhy_1294.

Reaction sequence 10
(1) Lycopene <=> gamma-Carotene (R05341, EC 5.5.1.19). Catalysed by lycopene beta-cyclase: Halhy_1747.
(2) gamma-Carotene <=> beta-Carotene (R03824, EC 5.5.1.19). Catalysed by lycopene beta-cyclase: Halhy_1747.
(3) beta-Carotene <=> beta-Cryptoxanthin. beta-Carotene + 2 Reduced ferredoxin + H+ + Oxygen <=> beta-Cryptoxanthin + 2 Oxidized ferredoxin + H2O (R07558, EC 1.14.15.24). Catalysed by beta-carotene 3-hydroxylase: Halhy_4786.
(4) beta-Cryptoxanthin <=> Zeaxanthin. beta-Cryptoxanthin + 2 Reduced ferredoxin + H+ + Oxygen <=> Zeaxanthin + 2 Oxidized ferredoxin + H2O (R07559, EC 1.14.15.24). Catalysed by beta-carotene 3-hydroxylase: Halhy_4786.

Reaction sequence 11
(1) Dimethylallyl diphosphate + Isopentenyl diphosphate <=> Geranyl diphosphate. Dimethylallyl diphosphate + Isopentenyl diphosphate <=> Diphosphate + Geranyl diphosphate (R01658, EC 2.5.1.1). Catalysed by geranylgeranyl diphosphate synthase, type II: Halhy_0630.
(2) Geranyl diphosphate + Isopentenyl diphosphate <=> trans,trans-Farnesyl diphosphate. Geranyl diphosphate + Isopentenyl diphosphate <=> Diphosphate + trans,trans-Farnesyl diphosphate (R02003, EC 2.5.1.10). Catalysed by geranylgeranyl diphosphate synthase, type II: Halhy_0630.
(3) trans,trans-Farnesyl diphosphate + Isopentenyl diphosphate <=> Geranylgeranyl diphosphate. trans,trans-Farnesyl diphosphate + Isopentenyl diphosphate <=> Diphosphate + Geranylgeranyl diphosphate (R02061, EC 2.5.1.29). Catalysed by geranylgeranyl diphosphate synthase, type II: Halhy_0630.

Reaction sequence 12 (genes listed for only part of it)
(1) L-Glutamyl-tRNA(Glu) <=> (S)-4-Amino-5-oxopentanoate. Reaction R04109 (Halhy_2780), as in step 2 of reaction sequence 3.
(2) (S)-4-Amino-5-oxopentanoate <=> 5-Aminolevulinate. Reaction R02272 (Halhy_4539, Halhy_5452), as in step 3 of reaction sequence 3.
(3) 5-Aminolevulinate <=> Porphobilinogen. Reaction R00036 (Halhy_4491), as in step 4 of reaction sequence 3.
(4) Porphobilinogen <=> Hydroxymethylbilane. Reaction R00084 (Halhy_4711), as in step 5 of reaction sequence 3.
(5) Hydroxymethylbilane <=> Uroporphyrinogen III. Reaction R03165 (Halhy_3583, Halhy_4712), as in step 6 of reaction sequence 3.
(6) Uroporphyrinogen III <=> Precorrin 2. 2 S-Adenosyl-L-methionine + Uroporphyrinogen III <=> 2 S-Adenosyl-L-homocysteine + Precorrin 2 (R03194, EC 2.1.1.107). Catalysed by uroporphyrin-III C-methyltransferase: Halhy_4256, Halhy_5885.
(7) Precorrin 2 <=> Sirohydrochlorin. Precorrin 2 + NAD+ <=> Sirohydrochlorin + NADH + H+ (R03947, EC 1.3.1.76). Catalysed by precorrin-2 dehydrogenase: Halhy_5886.
(8) Sirohydrochlorin <=> Siroheme. Reaction R02864. No gene is listed for this step.

Reaction sequence 13 (genes listed for only part of it)
(1) GTP <=> 2,5-Diamino-6-(5-phospho-D-ribosylamino)pyrimidin-4(3H)-one. GTP + 4 H2O <=> Formate + 2,5-Diamino-6-(5-phospho-D-ribosylamino)pyrimidin-4(3H)-one + 2 Orthophosphate (R00425, EC 3.5.4.25). Catalysed by GTP cyclohydrolase II: Halhy_4808, Halhy_6424; 3,4-dihydroxy 2-butanone 4-phosphate synthase / GTP cyclohydrolase II: Halhy_4808, Halhy_5567.
(2) 2,5-Diamino-6-(5-phospho-D-ribosylamino)pyrimidin-4(3H)-one <=> 5-Amino-6-(5'-phosphoribosylamino)uracil. 2,5-Diamino-6-(5-phospho-D-ribosylamino)pyrimidin-4(3H)-one + H2O <=> 5-Amino-6-(5'-phosphoribosylamino)uracil + Ammonia (R03459, EC 3.5.4.26). Catalysed by diaminohydroxyphosphoribosylaminopyrimidine deaminase / 5-amino-6-(5-phosphoribosylamino)uracil reductase: Halhy_0071.
(3) 5-Amino-6-(5'-phosphoribosylamino)uracil <=> 5-Amino-6-(5'-phospho-D-ribitylamino)uracil. 5-Amino-6-(5'-phospho-D-ribitylamino)uracil + NADP+ <=> 5-Amino-6-(5'-phosphoribosylamino)uracil + NADPH + H+ (R03458, EC 1.1.1.193). Catalysed by diaminohydroxyphosphoribosylaminopyrimidine deaminase / 5-amino-6-(5-phosphoribosylamino)uracil reductase: Halhy_0071.
(4) 5-Amino-6-(5'-phospho-D-ribitylamino)uracil <=> 5-Amino-6-(1-D-ribitylamino)uracil. Reaction R07280. No gene is listed for this step.
(5) New starting compound: D-Ribulose 5-phosphate <=> L-3,4-Dihydroxybutan-2-one 4-phosphate. D-Ribulose 5-phosphate <=> L-3,4-Dihydroxybutan-2-one 4-phosphate + Formate (R07281, EC 4.1.99.12). Catalysed by 3,4-dihydroxy 2-butanone 4-phosphate synthase / GTP cyclohydrolase II: Halhy_4808, Halhy_5567.
(6) 5-Amino-6-(1-D-ribitylamino)uracil + L-3,4-Dihydroxybutan-2-one 4-phosphate <=> 6,7-Dimethyl-8-(D-ribityl)lumazine. 5-Amino-6-(1-D-ribitylamino)uracil + L-3,4-Dihydroxybutan-2-one 4-phosphate <=> 6,7-Dimethyl-8-(D-ribityl)lumazine + 2 H2O + Orthophosphate (R04457, EC 2.5.1.78). Catalysed by 6,7-dimethyl-8-ribityllumazine synthase: Halhy_5566.
(7) 6,7-Dimethyl-8-(D-ribityl)lumazine <=> Riboflavin. 2 6,7-Dimethyl-8-(D-ribityl)lumazine <=> Riboflavin + 5-Amino-6-(1-D-ribitylamino)uracil (R00066, EC 2.5.1.9). Catalysed by riboflavin synthase: Halhy_1301.
(8) Riboflavin <=> FMN. Reaction R00549. No gene is listed for this step.
(9) FMN <=> FAD. Reaction R00161. No gene is listed for this step.

Reaction sequence 14 (genes listed for only part of it)
(1) Phosphoenolpyruvate + D-Erythrose 4-phosphate <=> 2-Dehydro-3-deoxy-D-arabino-heptonate 7-phosphate. Reaction R01826. No gene is listed for this step.
(2) 2-Dehydro-3-deoxy-D-arabino-heptonate 7-phosphate <=> 3-Dehydroquinate. 2-Dehydro-3-deoxy-D-arabino-heptonate 7-phosphate <=> 3-Dehydroquinate + Orthophosphate (R03083, EC 4.2.3.4). Catalysed by 3-dehydroquinate synthase: Halhy_3620.
(3) 3-Dehydroquinate <=> 3-Dehydroshikimate. 3-Dehydroquinate <=> 3-Dehydroshikimate + H2O (R03084, EC 4.2.1.10). Catalysed by 3-dehydroquinate dehydratase II: Halhy_2770.
(4) 3-Dehydroshikimate <=> Shikimate. Reaction R02413. No gene is listed for this step.
(5) Shikimate <=> Shikimate 3-phosphate. ATP + Shikimate <=> ADP + Shikimate 3-phosphate (R02412, EC 2.7.1.71). Catalysed by shikimate kinase: Halhy_5946.
(6) Shikimate 3-phosphate <=> 5-O-(1-Carboxyvinyl)-3-phosphoshikimate. Phosphoenolpyruvate + Shikimate 3-phosphate <=> Orthophosphate + 5-O-(1-Carboxyvinyl)-3-phosphoshikimate (R03460, EC 2.5.1.19). Catalysed by 3-phosphoshikimate 1-carboxyvinyltransferase: Halhy_3795.
(7) 5-O-(1-Carboxyvinyl)-3-phosphoshikimate <=> Chorismate. 5-O-(1-Carboxyvinyl)-3-phosphoshikimate <=> Chorismate + Orthophosphate (R01714, EC 4.2.3.5). Catalysed by chorismate synthase: Halhy_5525.

Reaction sequence 15 (genes listed for only part of it)
(1) Acetyl-CoA + Oxaloacetate <=> Citrate. Citrate + CoA <=> Acetyl-CoA + H2O + Oxaloacetate (R00351, EC 2.3.3.1). Catalysed by citrate synthase: Halhy_1999.
(2) Citrate <=> cis-Aconitate. Citrate <=> cis-Aconitate + H2O (R01325, EC 4.2.1.3). Catalysed by aconitate hydratase: Halhy_2507.
(3) cis-Aconitate <=> Isocitrate. Isocitrate <=> cis-Aconitate + H2O (R01900, EC 4.2.1.3). Catalysed by aconitate hydratase: Halhy_2507.
(4) Isocitrate <=> Glyoxylate. Reaction R00479. No gene is listed for this step.
(5) Acetyl-CoA + Glyoxylate => (S)-Malate. Reaction R00472 or R00473 then R10612. No gene is listed for this step.
(6) (S)-Malate <=> Oxaloacetate. (S)-Malate + NAD+ <=> Oxaloacetate + NADH + H+ (R00342, EC 1.1.1.37). Catalysed by malate dehydrogenase: Halhy_0859.

Reaction sequence 16 (genes listed for only part of it)
(1) L-Valine <=> 3-Methyl-2-oxobutanoic acid. Reaction R01214 (Halhy_5627, Halhy_6523), as in step 5 of reaction sequence 1.
(2) 3-Methyl-2-oxobutanoic acid <=> 2-Dehydropantoate. 5,10-Methylenetetrahydrofolate + 3-Methyl-2-oxobutanoic acid + H2O <=> Tetrahydrofolate + 2-Dehydropantoate (R01226, EC 2.1.2.11). Catalysed by 3-methyl-2-oxobutanoate hydroxymethyltransferase: Halhy_6178.
(3) 2-Dehydropantoate <=> (R)-Pantoate. Reaction R02472. No gene is listed for this step.
(4) New starting compound: L-Aspartate <=> beta-Alanine. L-Aspartate <=> beta-Alanine + CO2 (R00489, EC 4.1.1.11). Catalysed by aspartate 1-decarboxylase: Halhy_3377.
(5) (R)-Pantoate + beta-Alanine <=> Pantothenate. ATP + (R)-Pantoate + beta-Alanine <=> AMP + Diphosphate + Pantothenate (R02473, EC 6.3.2.1). Catalysed by pantoate--beta-alanine ligase: Halhy_2634.

Reaction sequence 17 (genes listed for only part of it)
(1) Acetyl-CoA <=> Acetoacetyl-CoA. 2 Acetyl-CoA <=> CoA + Acetoacetyl-CoA (R00238, EC 2.3.1.16, 2.3.1.9). Catalysed by acetyl-CoA C-acetyltransferase: Halhy_0418, Halhy_1361; acetyl-CoA acyltransferase: Halhy_5377.
(2) Acetoacetyl-CoA + Acetyl-CoA <=> (S)-3-Hydroxy-3-methylglutaryl-CoA. Reaction R01978. No gene is listed for this step.
(3) (S)-3-Hydroxy-3-methylglutaryl-CoA <=> (R)-Mevalonate. Reaction R02082. No gene is listed for this step.
(4) (R)-Mevalonate <=> (R)-5-Phosphomevalonate. ATP + (R)-Mevalonate <=> ADP + (R)-5-Phosphomevalonate (R02245, EC 2.7.1.36). Catalysed by mevalonate kinase: Halhy_3338.
(5) (R)-5-Phosphomevalonate <=> (R)-5-Diphosphomevalonate. Reaction R03245. No gene is listed for this step.
(6) (R)-5-Diphosphomevalonate <=> Isopentenyl diphosphate. ATP + (R)-5-Diphosphomevalonate <=> ADP + Orthophosphate + Isopentenyl diphosphate + CO2 (R01121, EC 4.1.1.33). Catalysed by diphosphomevalonate decarboxylase: Halhy_2997.
(7) Isopentenyl diphosphate <=> Dimethylallyl diphosphate (R01123, EC 5.3.3.2). Catalysed by isopentenyl-diphosphate Delta-isomerase: Halhy_4186.

Reaction sequence 18
(1) D-Glucose 1-phosphate <=> ADP-glucose. ATP + D-Glucose 1-phosphate <=> Diphosphate + ADP-glucose (R00948, EC 2.7.7.27). Catalysed by glucose-1-phosphate adenylyltransferase: Halhy_4131.
(2) ADP-glucose <=> Amylose. ADP-glucose + Amylose <=> ADP + Amylose (R02421, EC 2.4.1.21). Catalysed by starch synthase: Halhy_2633, Halhy_4132.
(3) Amylose <=> Starch (R02110, EC 2.4.1.18). Catalysed by 1,4-alpha-glucan branching enzyme: Halhy_2286.

Name of this pathway: Biosynthesis of secondary metabolites - Haliscomenobacter hydrossis
KEGG pathway hhy01110
Class: Pathway map
